KBase model GCF_000953735.1: Valine, leucine and isoleucine degradation
Organism: Moritella viscosa
23 reactions and 23 genes.
The model file names no subsystems; reactions are grouped by the subsystem or pathway that their identifiers have in BiGG, VMH, KEGG or MetaCyc, so a group may be only a fragment of its pathway.

- NAD + 2-methyl-3-hydroxy-butyryl-CoA ⇌ NADH + H+ + 2-Methylacetoacetyl-CoA in the cytosol. (2S,3S)-3-hydroxy-2-methylbutanoyl-CoA:NAD+ oxidoreductase (EC 1.1.1.178, 1.1.1.35), encoded by MVIS_RS12170 and MVIS_RS22850 and MVIS_RS07290.
- Acetyl-CoA + Propionyl-CoA ⇌ CoA + 2-Methylacetoacetyl-CoA in the cytosol. acetyl-CoA:propanoyl-CoA 2-C-acetyltransferase (EC 2.3.1.16, 2.3.1.9), encoded by MVIS_RS22570 and MVIS_RS12175 and MVIS_RS10750 and MVIS_RS22855 and MVIS_RS07285.
- Dihydrolipoamide + Isobutyryl-CoA ⇌ CoA + S-(2-Methylpropionyl)-dihydrolipoamide in the cytosol. 2-methylpropanoyl-CoA:enzyme N6-(dihydrolipoyl)lysine S-(2-methylpropanoyl)transferase (EC 2.3.1.168), encoded by MVIS_RS09255.
- Lipoamide + 2-Methyl-1-hydroxypropyl-TPP ⇌ TPP + S-(2-Methylpropionyl)-dihydrolipoamide in the cytosol. rxn07431 (EC 1.2.4.4), encoded by MVIS_RS09245 and MVIS_RS09250.
- TPP + H+ + 3MOP → CO2 + 2-Methyl-1-hydroxybutyl-TPP in the cytosol. rxn07434 (EC 1.2.4.4), encoded by MVIS_RS09245 and MVIS_RS09250.
- Lipoamide + 2-Methyl-1-hydroxybutyl-TPP ⇌ TPP + S-(2-Methylbutanoyl)-dihydrolipoamide-E in the cytosol. rxn07435 (EC 1.2.4.4), encoded by MVIS_RS09245 and MVIS_RS09250.
- Lipoamide + 3-Methyl-1-hydroxybutyl-TPP ⇌ TPP + S-(3-Methylbutanoyl)-dihydrolipoamide-E in the cytosol. rxn07433 (EC 1.2.4.4), encoded by MVIS_RS09245 and MVIS_RS09250.
- TPP + H+ + 3-Methyl-2-oxobutanoate → CO2 + 2-Methyl-1-hydroxypropyl-TPP in the cytosol. rxn07430 (EC 1.2.4.4), encoded by MVIS_RS09245 and MVIS_RS09250.
- TPP + H+ + 4MOP → CO2 + 3-Methyl-1-hydroxybutyl-TPP in the cytosol. rxn07432 (EC 1.2.4.4), encoded by MVIS_RS09245 and MVIS_RS09250.
- Dihydrolipoamide + Isovaleryl-CoA ⇌ CoA + S-(3-Methylbutanoyl)-dihydrolipoamide-E in the cytosol. 3-methylbutanoyl-CoA:enzyme N6-(dihydrolipoyl)lysine S-(3-methylbutanoyl)transferase (EC 2.3.1.168), encoded by MVIS_RS09255.
- Dihydrolipoamide + 2-Methylbutyryl-CoA ⇌ CoA + S-(2-Methylbutanoyl)-dihydrolipoamide-E in the cytosol. (S)-2-methylbutanoyl-CoA:enzyme N6-(dihydrolipoyl)lysine S-(2-methylbutanoyl)transferase (EC 2.3.1.168), encoded by MVIS_RS09255.
- HMG-CoA ⇌ H2O + 3-Methylglutaconyl-CoA in the cytosol. (S)-3-Hydroxy-3-methylglutaryl-CoA hydro-lyase (trans-3-methylglutaconyl-CoA-forming) (EC 4.2.1.18), encoded by MVIS_RS09115.
- ATP + H2CO3 + Dimethylacryloyl-CoA ⇌ ADP + Phosphate + H+ + 3-Methylglutaconyl-CoA in the cytosol. 3-Methylcrotonoyl-CoA:carbon-dioxide ligase (ADP-forming) (EC 6.4.1.4), encoded by MVIS_RS09110 or MVIS_RS09120.
- 2-Oxoglutarate + L-Isoleucine ⇌ L-Glutamate + 3MOP in the cytosol. L-Isoleucine:2-oxoglutarate aminotransferase (EC 2.6.1.42), encoded by MVIS_RS22650.
- 2-Oxoglutarate + L-Valine ⇌ L-Glutamate + 3-Methyl-2-oxobutanoate in the cytosol. L-Valine:2-oxoglutarate aminotransferase (EC 2.6.1.42, 2.6.1.6), encoded by MVIS_RS22650.
- 2-Oxoglutarate + L-Leucine ⇌ L-Glutamate + 4MOP in the cytosol. L-Leucine:2-oxoglutarate aminotransferase (EC 2.6.1.42, 2.6.1.6, 2.6.1.67), encoded by MVIS_RS22650.
- H2O + NAD + L-Leucine ⇌ NADH + NH3 + H+ + 4MOP in the cytosol. L-leucine:NAD+ oxidoreductase(deaminating) (EC 1.4.1.9), encoded by MVIS_RS09240.
- H2O + NAD + L-Valine ⇌ NADH + NH3 + H+ + 3-Methyl-2-oxobutanoate in the cytosol. L-Valine:NAD+ oxidoreductase(deaminating) (EC 1.4.1.-, 1.4.1.23, 1.4.1.9), encoded by MVIS_RS09240.
- H2O + Methacrylyl-CoA ⇌ (S)-3-Hydroxyisobutyryl-CoA in the cytosol. (S)-3-Hydroxyisobutyryl-CoA hydro-lyase (EC 4.2.1.17), encoded by MVIS_RS05490 and MVIS_RS22850 and MVIS_RS13755 and MVIS_RS07290 and MVIS_RS05525 and MVIS_RS03105.
- H2O + (S)-3-Hydroxyisobutyryl-CoA → CoA + H+ + 3-Hydroxyisobutyrate in the cytosol. (S)-3-Hydroxyisobutyryl-CoA hydrolase (EC 3.1.2.4), encoded by MVIS_RS03875.
- 2-methyl-3-hydroxy-butyryl-CoA ⇌ H2O + Tiglyl-CoA in the cytosol. (2S,3S)-3-Hydroxy-2-methylbutanoyl-CoA hydro-liase (EC 4.2.1.17), encoded by (MVIS_RS05490 and MVIS_RS22850 and MVIS_RS03105 and MVIS_RS07290 and MVIS_RS05525 and MVIS_RS13755) or MVIS_RS12170.
- FADH2 + Dimethylacryloyl-CoA → FAD + H+ + Isovaleryl-CoA in the cytosol. 3-Methylbutanoyl-CoA:(acceptor) 2,3-oxidoreductase (EC 1.3.8.4, 1.3.99.10, 1.3.99.3), encoded by MVIS_RS09125.
- L-methylmalonyl-CoA ⇌ Succinyl-CoA in the cytosol. (R)-Methylmalonyl-CoA CoA-carbonylmutase (EC 5.4.99.2), encoded by MVIS_RS09260.

Genes: MVIS_RS09245, MVIS_RS09250, MVIS_RS03875, MVIS_RS12170, MVIS_RS22850, MVIS_RS07290, MVIS_RS09255, MVIS_RS09115, MVIS_RS22650, MVIS_RS09240, MVIS_RS05490, MVIS_RS13755, MVIS_RS05525, MVIS_RS03105, MVIS_RS09125, MVIS_RS09260, MVIS_RS09110, MVIS_RS09120, MVIS_RS22570, MVIS_RS12175, MVIS_RS10750, MVIS_RS22855, MVIS_RS07285